Citric acid cycle in Anaerococcus vaginalis ATCC 51170
Subsystem of AGORA 1.03 Anaerococcus vaginalis ATCC 51170, a genome-scale metabolic model of Anaerococcus vaginalis ATCC 51170. It holds 11 reactions and 7 genes.

reaction | equation | compartment | EC | gene rule | PMID
Aconitase | Citrate <-> Isocitrate | cytosol | 4.2.1.3 | 655811.4.peg.621 | -
aconitase (half-reaction B, Isocitrate hydro-lyase) | cis-Aconitate + H2O <-> Isocitrate | cytosol | 4.2.1.3 | g.2788.peg.1528 and unknown gene | -
isocitrate dehydrogenase NAD | Isocitrate + NAD+ <-> 2-Oxoglutarate + CO2 + NADH | cytosol | 1.1.1.286, 1.1.1.41 | 655811.4.peg.620 | -
aconitase (half-reaction A, Citrate hydro-lyase) | Citrate <-> cis-Aconitate + H2O | cytosol | 4.2.1.3 | g.2788.peg.1528 and unknown gene | -
fumarate reductase | Fumarate + Menaquinol 8 -> Menaquinone 8 + Succinate | cytosol | - | - | -
fumarate reductase | 2-Demethylmenaquinol 8 + Fumarate -> 2-Demethylmenaquinone 8 + Succinate | cytosol | 1.3.99.1 | - | -
fumarate reductase | Fumarate + Ubiquinol-8 -> Ubiquinone-8 + Succinate | cytosol | - | - | -
Fumarase | Fumarate + H2O <-> (S)-malate(2-) | cytosol | 4.2.1.2 | 655811.4.peg.500 | -
Oxaloacetate synthase, reversible | Citrate + CoA + H+ <-> Acetyl-CoA + H2O + Oxaloacetate | cytosol | - | 655811.4.peg.619 | -
ITP oxaloacetate carboxy lyase adding ITP phosphoenolpyruvate forming, irreversible | ITP(3-) + Oxaloacetate -> CO2 + IDP(3-) + Phosphoenolpyruvate | cytosol | - | g.2788.peg.114 | -
phosphoenolpyruvate carboxykinase | ATP + Oxaloacetate <-> ADP + CO2 + Phosphoenolpyruvate | cytosol | - | 655811.4.peg.489 | -

Genes: 655811.4.peg.621, g.2788.peg.1528, 655811.4.peg.500, 655811.4.peg.620, g.2788.peg.114, 655811.4.peg.619, 655811.4.peg.489